# Valine, leucine and isoleucine degradation - Bacillus subtilis subsp. spizizenii W23
KEGG pathway bss00280
Organism: Bacillus subtilis subsp. spizizenii W23 (Prokaryotes > Bacteria > Bacilli > Bacillus)
The steps and any description are KEGG's general ones. This genome's genes are matched to them by orthology.
Class: Metabolism > Amino acid metabolism

Leucine degradation, leucine => acetoacetate + acetyl-CoA (module M00036, partly present)
1) L-Leucine <=> 4-Methyl-2-oxopentanoate. L-Leucine + 2-Oxoglutarate <=> 4-Methyl-2-oxopentanoate + L-Glutamate (R01090, EC 2.6.1.42). Catalysed by branched-chain amino acid aminotransferase: ilvE (BSUW23_01215), ilvK (BSUW23_19115).
2) 4-Methyl-2-oxopentanoate + Enzyme N6-(lipoyl)lysine => [Dihydrolipoyllysine-residue (2-methylpropanoyl)transferase] S-(3-methylbutanoyl)dihydrolipoyllysine. 4-Methyl-2-oxopentanoate + Thiamin diphosphate <=> 3-Methyl-1-hydroxybutyl-ThPP + CO2 (R07601, EC 1.2.4.4). Catalysed by 2-oxoisovalerate dehydrogenase E1 component subunit alpha: bkdAA (BSUW23_11890); 2-oxoisovalerate dehydrogenase E1 component subunit beta: bkdAB (BSUW23_11885). Then: 3-Methyl-1-hydroxybutyl-ThPP + Enzyme N6-(lipoyl)lysine <=> [Dihydrolipoyllysine-residue (2-methylpropanoyl)transferase] S-(3-methylbutanoyl)dihydrolipoyllysine + Thiamin diphosphate (R07602, EC 1.2.4.4). Catalysed by 2-oxoisovalerate dehydrogenase E1 component subunit alpha: bkdAA; 2-oxoisovalerate dehydrogenase E1 component subunit beta: bkdAB.
3) [Dihydrolipoyllysine-residue (2-methylpropanoyl)transferase] S-(3-methylbutanoyl)dihydrolipoyllysine => 3-Methylbutanoyl-CoA + Enzyme N6-(dihydrolipoyl)lysine. 3-Methylbutanoyl-CoA + Enzyme N6-(dihydrolipoyl)lysine <=> CoA + [Dihydrolipoyllysine-residue (2-methylpropanoyl)transferase] S-(3-methylbutanoyl)dihydrolipoyllysine (R04097, EC 2.3.1.168). Catalysed by 2-oxoisovalerate dehydrogenase E2 component (dihydrolipoyl transacylase): bkdB (BSUW23_11880).
4) Enzyme N6-(dihydrolipoyl)lysine => Enzyme N6-(lipoyl)lysine. Enzyme N6-(dihydrolipoyl)lysine + NAD+ <=> Enzyme N6-(lipoyl)lysine + NADH + H+ (R07618, EC 1.8.1.4). Catalysed by dihydrolipoyl dehydrogenase: lpdV (BSUW23_11895), acoL (BSUW23_04105), pdhD (BSUW23_07515).
5) From the product of step 3: 3-Methylbutanoyl-CoA => 3-Methylcrotonyl-CoA. Reaction R04095. No gene is listed for this step.
6) 3-Methylcrotonyl-CoA => 3-Methylglutaconyl-CoA. Reaction R04138. No gene is listed for this step.
7) 3-Methylglutaconyl-CoA <=> (S)-3-Hydroxy-3-methylglutaryl-CoA. Reaction R02085. No gene is listed for this step.
8) (S)-3-Hydroxy-3-methylglutaryl-CoA => Acetoacetate. (S)-3-Hydroxy-3-methylglutaryl-CoA <=> Acetyl-CoA + Acetoacetate (R01360, EC 4.1.3.4). Catalysed by hydroxymethylglutaryl-CoA lyase: yngG (BSUW23_09395).

Further reactions
  Propanoyl-CoA => (S)-Methylmalonyl-CoA. ATP + Propanoyl-CoA + HCO3- <=> ADP + Orthophosphate + (S)-Methylmalonyl-CoA (R01859, EC 6.4.1.3). Catalysed by propionyl-CoA carboxylase beta subunit: yqjD (BSUW23_11820).
  (S)-Methylmalonyl-CoA <=> (R)-Methylmalonyl-CoA. (R)-Methylmalonyl-CoA <=> (S)-Methylmalonyl-CoA (R02765, EC 5.1.99.1). Catalysed by methylmalonyl-CoA/ethylmalonyl-CoA epimerase: yqjC (BSUW23_11825).
  L-Leucine <=> 4-Methyl-2-oxopentanoate. L-Leucine + H2O + NAD+ <=> 4-Methyl-2-oxopentanoate + Ammonia + NADH + H+ (R01088, EC 1.4.1.9). Catalysed by leucine dehydrogenase: bcd (BSUW23_11905).
  3-Methyl-2-oxobutanoic acid + Thiamin diphosphate => 2-Methyl-1-hydroxypropyl-ThPP. 3-Methyl-2-oxobutanoic acid + Thiamin diphosphate <=> 2-Methyl-1-hydroxypropyl-ThPP + CO2 (R07599, EC 1.2.4.4). Catalysed by 2-oxoisovalerate dehydrogenase E1 component subunit alpha: bkdAA; 2-oxoisovalerate dehydrogenase E1 component subunit beta: bkdAB.
  2-Methyl-1-hydroxypropyl-ThPP + Enzyme N6-(lipoyl)lysine <=> [Dihydrolipoyllysine-residue (2-methylpropanoyl)transferase] S-(2-methylpropanoyl)dihydrolipoyllysine + Thiamin diphosphate (R07600, EC 1.2.4.4). Catalysed by 2-oxoisovalerate dehydrogenase E1 component subunit alpha: bkdAA; 2-oxoisovalerate dehydrogenase E1 component subunit beta: bkdAB.
  (S)-3-Methyl-2-oxopentanoic acid + Thiamin diphosphate => 2-Methyl-1-hydroxybutyl-ThPP. (S)-3-Methyl-2-oxopentanoic acid + Thiamin diphosphate <=> 2-Methyl-1-hydroxybutyl-ThPP + CO2 (R07603, EC 1.2.4.4). Catalysed by 2-oxoisovalerate dehydrogenase E1 component subunit alpha: bkdAA; 2-oxoisovalerate dehydrogenase E1 component subunit beta: bkdAB.
  Enzyme N6-(lipoyl)lysine + 2-Methyl-1-hydroxybutyl-ThPP => [Dihydrolipoyllysine-residue (2-methylpropanoyl)transferase] S-(2-methylbutanoyl)dihydrolipoyllysine + Thiamin diphosphate. 2-Methyl-1-hydroxybutyl-ThPP + Enzyme N6-(lipoyl)lysine <=> [Dihydrolipoyllysine-residue (2-methylpropanoyl)transferase] S-(2-methylbutanoyl)dihydrolipoyllysine + Thiamin diphosphate (R07604, EC 1.2.4.4). Catalysed by 2-oxoisovalerate dehydrogenase E1 component subunit alpha: bkdAA; 2-oxoisovalerate dehydrogenase E1 component subunit beta: bkdAB.
  [Dihydrolipoyllysine-residue (2-methylpropanoyl)transferase] S-(2-methylbutanoyl)dihydrolipoyllysine => (S)-2-Methylbutanoyl-CoA + Enzyme N6-(dihydrolipoyl)lysine. (S)-2-Methylbutanoyl-CoA + Enzyme N6-(dihydrolipoyl)lysine <=> CoA + [Dihydrolipoyllysine-residue (2-methylpropanoyl)transferase] S-(2-methylbutanoyl)dihydrolipoyllysine (R03174, EC 2.3.1.168). Catalysed by 2-oxoisovalerate dehydrogenase E2 component (dihydrolipoyl transacylase): bkdB.
  (S)-2-Methylbutanoyl-CoA => 2-Methylbut-2-enoyl-CoA. (S)-2-Methylbutanoyl-CoA + Acceptor <=> 2-Methylbut-2-enoyl-CoA + Reduced acceptor (R03172, EC 1.3.8.1). Catalysed by butyryl-CoA dehydrogenase: acdA (BSUW23_18360).
  2-Methylacetoacetyl-CoA => Propanoyl-CoA + Acetyl-CoA. Propanoyl-CoA + Acetyl-CoA <=> CoA + 2-Methylacetoacetyl-CoA (R00927, EC 2.3.1.16). Catalysed by acetyl-CoA acyltransferase: yusK (BSUW23_16055).
  Acetyl-CoA <=> Acetoacetyl-CoA. 2 Acetyl-CoA <=> CoA + Acetoacetyl-CoA (R00238, EC 2.3.1.16, 2.3.1.9). Catalysed by acetyl-CoA C-acetyltransferase: mmgA (BSUW23_11950), yhfS (BSUW23_05240); acetyl-CoA acyltransferase: yusK.
  [Dihydrolipoyllysine-residue (2-methylpropanoyl)transferase] S-(2-methylpropanoyl)dihydrolipoyllysine => 2-Methylpropanoyl-CoA + Enzyme N6-(dihydrolipoyl)lysine. 2-Methylpropanoyl-CoA + Enzyme N6-(dihydrolipoyl)lysine <=> CoA + [Dihydrolipoyllysine-residue (2-methylpropanoyl)transferase] S-(2-methylpropanoyl)dihydrolipoyllysine (R02662, EC 2.3.1.168). Catalysed by 2-oxoisovalerate dehydrogenase E2 component (dihydrolipoyl transacylase): bkdB.
  2-Methylpropanoyl-CoA => 2-Methylprop-2-enoyl-CoA. 2-Methylpropanoyl-CoA + Acceptor <=> 2-Methylprop-2-enoyl-CoA + Reduced acceptor (R02661, EC 1.3.8.1). Catalysed by butyryl-CoA dehydrogenase: acdA.
  (S)-3-Hydroxyisobutyrate <=> (S)-Methylmalonate semialdehyde. (S)-3-Hydroxyisobutyrate + NAD+ <=> (S)-Methylmalonate semialdehyde + NADH + H+ (R05066, EC 1.1.1.31). Catalysed by 3-hydroxyisobutyrate dehydrogenase: ykwC (BSUW23_07175).
  (S)-Methylmalonate semialdehyde => Methylmalonate. (S)-Methylmalonate semialdehyde + NAD+ + H2O <=> Methylmalonate + NADH + H+ (R03869, EC 1.2.1.3). Catalysed by aldehyde dehydrogenase (NAD+): ywdH (BSUW23_18755), aldX (BSUW23_19900), dhaS (BSUW23_10320), aldY (BSUW23_19270).
  Acetoacetate <=> Acetoacetyl-CoA. Succinyl-CoA + Acetoacetate <=> Succinate + Acetoacetyl-CoA (R00410, EC 2.8.3.5). Catalysed by 3-oxoacid CoA-transferase subunit A: scoA (BSUW23_19335); 3-oxoacid CoA-transferase subunit B: scoB (BSUW23_19330).
  L-Valine <=> 3-Methyl-2-oxobutanoic acid. L-Valine + 2-Oxoglutarate <=> 3-Methyl-2-oxobutanoic acid + L-Glutamate (R01214, EC 2.6.1.42). Catalysed by branched-chain amino acid aminotransferase: ilvE, ilvK.
  L-Valine <=> 3-Methyl-2-oxobutanoic acid. L-Valine + H2O + NAD+ <=> 3-Methyl-2-oxobutanoic acid + Ammonia + NADH + H+ (R01434, EC 1.4.1.9). Catalysed by leucine dehydrogenase: bcd.
  2-Methyl-3-oxopropanoate => Propanoyl-CoA. 2-Methyl-3-oxopropanoate + CoA + NAD+ <=> Propanoyl-CoA + CO2 + NADH + H+ (R00922, EC 1.2.1.27). Catalysed by malonate-semialdehyde dehydrogenase (acetylating) / methylmalonate-semialdehyde dehydrogenase: mmsA (BSUW23_19840).
  L-Isoleucine <=> (S)-3-Methyl-2-oxopentanoic acid. L-Isoleucine + 2-Oxoglutarate <=> (S)-3-Methyl-2-oxopentanoic acid + L-Glutamate (R02199, EC 2.6.1.42). Catalysed by branched-chain amino acid aminotransferase: ilvE, ilvK.
  L-3-Aminoisobutanoate <=> (S)-Methylmalonate semialdehyde. L-3-Aminoisobutanoate + 2-Oxoglutarate <=> (S)-Methylmalonate semialdehyde + L-Glutamate (R04188, EC 2.6.1.22). Catalysed by 4-aminobutyrate aminotransferase / (S)-3-amino-2-methylpropionate transaminase / 5-aminovalerate transaminase: gabT (BSUW23_02015).
